Cardiolipin Biosynthesis CL(18:2(9Z,12Z)/22:5(4Z,7Z,10Z,13Z,16Z)/14:0/20:2(11Z,14Z)) (SMP0218502)

Organism: Homo sapiens
Category: Metabolic

Description
Cardiolipin (CL) is an important component of the inner mitochondrial membrane where it constitutes about 20% of the total lipid composition. It is essential for the optimal function of numerous enzymes that are involved in mitochondrial energy metabolism (Wikipedia). Cardiolipin biosynthesis occurs mainly in the mitochondria, but there also exists an alternative synthesis route for CDP-diacylglycerol that takes place in the endoplasmic reticulum. This second route may supplement this pathway. All membrane-localized enzymes are coloured dark green in the image. First, dihydroxyacetone phosphate (or glycerone phosphate) from glycolysis is used by the cytosolic enzyme glycerol-3-phosphate dehydrogenase [NAD(+)] to synthesize sn-glycerol 3-phosphate. Second, the mitochondrial outer membrane enzyme glycerol-3-phosphate acyltransferase esterifies an acyl-group to the sn-1 position of sn-glycerol 3-phosphate to form 1-acyl-sn-glycerol 3-phosphate (lysophosphatidic acid or LPA). Third, the enzyme 1-acyl-sn-glycerol-3-phosphate acyltransferase converts LPA into phosphatidic acid (PA or 1,2-diacyl-sn-glycerol 3-phosphate) by esterifying an acyl-group to the sn-2 position of the glycerol backbone. PA is then transferred to the inner mitochondrial membrane to continue cardiolipin synthesis. Fourth, magnesium-dependent phosphatidate cytidylyltransferase catalyzes the conversion of PA into CDP-diacylglycerol. Fifth, CDP-diacylglycerol--glycerol-3-phosphate 3-phosphatidyltransferase synthesizes phosphatidylglycerophosphate (PGP). Sixth, phosphatidylglycerophosphatase and protein-tyrosine phosphatase dephosphorylates PGP to form phosphatidylglycerol (PG). Last, cardiolipin synthase catalyzes the synthesis of cardiolipin by transferring a phosphatidyl group from a second CDP-diacylglycerol to PG. It requires a divalent metal cation cofactor.

References
PMID 16678169, PMID 21173190, PMID 22409430, PMID 18238778, PMID 16460752, PMID 24549054, PMID 7772607, PMID 14702039, PMID 17974005